# Metabolic pathways - Chromobacterium haemolyticum (part 6 of 9)
KEGG pathway chae01100
Organism: Chromobacterium haemolyticum (Prokaryotes > Bacteria > Betaproteobacteria > Chromobacterium)
Genes are placed on KEGG's reference pathway by orthology. The organism may not use every step.

Isoleucine biosynthesis, pyruvate => 2-oxobutanoate (module M00535, partly present):
Step 2: (R)-2-Methylmalate <=> 2-Methylmaleate. (R)-2-Methylmalate <=> 2-Methylmaleate + H2O (R03896, EC 4.2.1.35). Catalysed by 3-isopropylmalate/(R)-2-methylmalate dehydratase large subunit: leuC; 3-isopropylmalate/(R)-2-methylmalate dehydratase small subunit: leuD.
Step 3: 2-Methylmaleate <=> D-erythro-3-Methylmalate. 2-Methylmaleate + H2O <=> D-erythro-3-Methylmalate (R03898, EC 4.2.1.35). Catalysed by 3-isopropylmalate/(R)-2-methylmalate dehydratase large subunit: leuC; 3-isopropylmalate/(R)-2-methylmalate dehydratase small subunit: leuD.
Step 4: D-erythro-3-Methylmalate <=> 2-Oxobutanoate. 2-Oxobutanoate + CO2 + NADH + H+ <=> D-erythro-3-Methylmalate + NAD+ (R00994, EC 1.1.1.85). Catalysed by 3-isopropylmalate dehydrogenase: leuB.

Und-P-alpha-L-Ara4N biosynthesis, UDP-Glc => UDP-L-Ara4FN => Und-P-alpha-L-Ara4N (module M00761, partly present):
Step 1: UDP-glucose <=> UDP-glucuronate. UDP-glucose + H2O + 2 NAD+ <=> UDP-glucuronate + 2 NADH + 2 H+ (R00286, EC 1.1.1.22). Catalysed by UDPglucose 6-dehydrogenase: rkpK (CH06BL_29870).
Step 2: UDP-glucuronate <=> UDP-L-Ara4O. Reaction R07658. No gene is listed for this step.
Step 3: UDP-L-Ara4O <=> UDP-L-Ara4N. Reaction R07659. No gene is listed for this step.
Step 4: UDP-L-Ara4N <=> UDP-L-Ara4FN. Reaction R07660. No gene is listed for this step.
Step 5: UDP-L-Ara4FN <=> Undecaprenyl phosphate alpha-L-Ara4FN. UDP-L-Ara4FN + di-trans,poly-cis-Undecaprenyl phosphate <=> Undecaprenyl phosphate alpha-L-Ara4FN + UDP (R07661, EC 2.4.2.53). Catalysed by undecaprenyl-phosphate 4-deoxy-4-formamido-L-arabinose transferase: CH06BL_41720.
Step 6: Undecaprenyl phosphate alpha-L-Ara4FN <=> Undecaprenyl phosphate alpha-L-Ara4N. Undecaprenyl phosphate alpha-L-Ara4FN + H2O <=> Undecaprenyl phosphate alpha-L-Ara4N + Formate (R07662, EC 3.5.1.-). Catalysed by undecaprenyl phosphate-alpha-L-ara4FN deformylase: CH06BL_41750.

Thiamine salvage pathway, HMP/HET => TMP (module M00899, partly present):
Step 1: 5-(2-Hydroxyethyl)-4-methylthiazole <=> 4-Methyl-5-(2-phosphooxyethyl)thiazole. Reaction R04448. No gene is listed for this step.
Step 2: New starting compound: 4-Amino-5-hydroxymethyl-2-methylpyrimidine <=> 4-Amino-2-methyl-5-(phosphooxymethyl)pyrimidine. ATP + 4-Amino-5-hydroxymethyl-2-methylpyrimidine <=> ADP + 4-Amino-2-methyl-5-(phosphooxymethyl)pyrimidine (R03471, EC 2.7.1.49). Catalysed by hydroxymethylpyrimidine/phosphomethylpyrimidine kinase: thiD.
Step 3: 4-Amino-2-methyl-5-(phosphooxymethyl)pyrimidine <=> 4-Amino-5-hydroxymethyl-2-methylpyrimidine diphosphate. Reaction R04509 (thiD), as in step 7 of module M00127.
Step 4: 4-Amino-5-hydroxymethyl-2-methylpyrimidine diphosphate + 4-Methyl-5-(2-phosphooxyethyl)thiazole <=> Thiamin monophosphate. 4-Amino-5-hydroxymethyl-2-methylpyrimidine diphosphate + 4-Methyl-5-(2-phosphooxyethyl)thiazole <=> Diphosphate + Thiamin monophosphate (R03223, EC 2.5.1.3). Catalysed by thiamine-phosphate pyrophosphorylase: thiE.

Serine biosynthesis, glycerate-3P => serine (module M00020, partly present):
Step 1: 3-Phospho-D-glycerate <=> 3-Phosphonooxypyruvate. Reaction R01513. No gene is listed for this step.
Step 2: 3-Phosphonooxypyruvate <=> O-Phospho-L-serine. O-Phospho-L-serine + 2-Oxoglutarate <=> 3-Phosphonooxypyruvate + L-Glutamate (R04173, EC 2.6.1.52). Catalysed by phosphoserine aminotransferase: serC.
Step 3: O-Phospho-L-serine <=> L-Serine. O-Phospho-L-serine + H2O <=> L-Serine + Orthophosphate (R00582, EC 3.1.3.3). Catalysed by phosphoserine phosphatase: CH06BL_32370.

C10-C20 isoprenoid biosynthesis, bacteria (module M00364, partly present):
Step 1: Dimethylallyl diphosphate + Isopentenyl diphosphate <=> Geranyl diphosphate. Dimethylallyl diphosphate + Isopentenyl diphosphate <=> Diphosphate + Geranyl diphosphate (R01658, EC 2.5.1.1). Catalysed by farnesyl diphosphate synthase: CH06BL_16220.
Step 2: Geranyl diphosphate + Isopentenyl diphosphate <=> trans,trans-Farnesyl diphosphate. Geranyl diphosphate + Isopentenyl diphosphate <=> Diphosphate + trans,trans-Farnesyl diphosphate (R02003, EC 2.5.1.10). Catalysed by farnesyl diphosphate synthase: CH06BL_16220.
Step 3: trans,trans-Farnesyl diphosphate + Isopentenyl diphosphate <=> Geranylgeranyl diphosphate. Reaction R02061. No gene is listed for this step.

Acylglycerol degradation (module M00098, partly present):
Step 1: Triacylglycerol <=> 1,2-Diacyl-sn-glycerol. Triacylglycerol + H2O <=> 1,2-Diacyl-sn-glycerol + Fatty acid (R02250, EC 3.1.1.3). Catalysed by triacylglycerol lipase: lipA (CH06BL_24210).
Step 2: 1,2-Diacyl-sn-glycerol <=> 1-Acylglycerol. 1,2-Diacyl-sn-glycerol + H2O <=> 1-Acylglycerol + Fatty acid (R02687, EC 3.1.1.3). Catalysed by triacylglycerol lipase: lipA.
Step 3: 1-Acylglycerol <=> Glycerol. Reaction R01351. No gene is listed for this step.

Guanine ribonucleotide degradation, GMP => Urate (module M00959, partly present):
Step 1: GMP <=> Guanosine. GMP + H2O <=> Guanosine + Orthophosphate (R01227, EC 3.1.3.5). Catalysed by 5'-nucleotidase: CH06BL_46280; 5'-nucleotidase: nagD; 5'/3'-nucleotidase: surE; 5'-nucleotidase / UDP-sugar diphosphatase: ushA.
Step 2: Guanosine <=> Guanine. Guanosine + Orthophosphate <=> Guanine + alpha-D-Ribose 1-phosphate (R02147, EC 2.4.2.1). Catalysed by purine-nucleoside phosphorylase: deoD2; purine-nucleoside/S-methyl-5'-thioadenosine phosphorylase / adenosine deaminase: CH06BL_25140.
Step 3: Guanine <=> Xanthine. Reaction R01676. No gene is listed for this step.
Step 4: Xanthine <=> Urate. Reaction R02103 or R02107. No gene is listed for this step.

GDP-DDmanHep biosynthesis, sedoheptulose-7P => GDP-DDmanHep (module M01028, partly present):
Step 1: Sedoheptulose 7-phosphate <=> D-glycero-alpha-D-manno-Heptose 7-phosphate (R09769, EC 5.3.1.28). Catalysed by D-sedoheptulose 7-phosphate isomerase: gmhA.
Step 2: D-glycero-alpha-D-manno-Heptose 7-phosphate <=> D-glycero-alpha-D-manno-Heptose 1,7-bisphosphate. Reaction R09770. No gene is listed for this step.
Step 3: D-glycero-alpha-D-manno-Heptose 1,7-bisphosphate <=> D-glycero-alpha-D-manno-Heptose 1-phosphate. D-glycero-alpha-D-manno-Heptose 1,7-bisphosphate + H2O <=> D-glycero-alpha-D-manno-Heptose 1-phosphate + Orthophosphate (R09771, EC 3.1.3.83). Catalysed by D-glycero-D-manno-heptose 1,7-bisphosphate phosphatase: CH06BL_09060.
Step 4: D-glycero-alpha-D-manno-Heptose 1-phosphate <=> GDP-D-glycero-alpha-D-manno-heptose. Reaction R09772. No gene is listed for this step.

Dimethylsulfoniopropionate (DMSP) degradation, demethylation pathway, DMSP => methanethiol (module M00990, partly present):
Step 1: S,S-Dimethyl-beta-propiothetin <=> 3-(Methylthio)propanoate. Reaction R10333. No gene is listed for this step.
Step 2: 3-(Methylthio)propanoate <=> 3-(Methylthio)propanoyl-CoA. ATP + 3-(Methylthio)propanoate + CoA <=> AMP + Diphosphate + 3-(Methylthio)propanoyl-CoA (R10820, EC 6.2.1.44). Catalysed by 3-(methylthio)propionyl---CoA ligase: CH06BL_40250.
Step 3: 3-(Methylthio)propanoyl-CoA <=> 3-(Methylthio)acryloyl-CoA. 3-(Methylthio)propanoyl-CoA + Acceptor <=> 3-(Methylthio)acryloyl-CoA + Reduced acceptor (R11130, EC 1.3.99.41). Catalysed by 3-(methylsulfanyl)propanoyl-CoA dehydrogenase: CH06BL_31410, CH06BL_39060.
Step 4: 3-(Methylthio)acryloyl-CoA <=> Methanethiol + Acetaldehyde. Reaction R10936. No gene is listed for this step.

Further reactions:
3-Oxopropanoate <=> 3-Hydroxypropanoate. 3-Hydroxypropanoate + NADP+ <=> 3-Oxopropanoate + NADPH + H+ (R09289, EC 1.1.1.-). Catalysed by 3-hydroxypropanoate dehydrogenase: CH06BL_31240.
3-Hydroxypropionyl-CoA <=> Propenoyl-CoA. 3-Hydroxypropionyl-CoA <=> Propenoyl-CoA + H2O (R03045, EC 4.2.1.17). Catalysed by enoyl-CoA hydratase: CH06BL_41430.
Propanoyl-CoA <=> (S)-Methylmalonyl-CoA. ATP + Propanoyl-CoA + HCO3- <=> ADP + Orthophosphate + (S)-Methylmalonyl-CoA (R01859, EC 6.4.1.3). Catalysed by acetyl-CoA/propionyl-CoA/long-chain acyl-CoA carboxylase, biotin carboxylase, biotin carboxyl carrier protein: CH06BL_36830.
2-Hydroxymuconate semialdehyde <=> 2-Hydroxymuconate. 2-Hydroxymuconate semialdehyde + NAD+ + H2O <=> 2-Hydroxymuconate + NADH + H+ (R02762, EC 1.2.1.85). Catalysed by aminomuconate-semialdehyde/2-hydroxymuconate-6-semialdehyde dehydrogenase: CH06BL_23640.
gamma-Oxalocrotonate <=> 2-Hydroxy-2,4-pentadienoate. gamma-Oxalocrotonate <=> 2-Hydroxy-2,4-pentadienoate + CO2 (R02602, EC 4.1.1.77). Catalysed by 2-oxo-3-hexenedioate decarboxylase: CH06BL_23590.
2-Hydroxy-2,4-pentadienoate <=> 4-Hydroxy-2-oxopentanoate. 2-Hydroxy-2,4-pentadienoate + H2O <=> 4-Hydroxy-2-oxopentanoate (R02601, EC 4.2.1.80). Catalysed by 2-keto-4-pentenoate hydratase: mhpD (CH06BL_23620).
4-Hydroxy-2-oxopentanoate <=> Pyruvate + Acetaldehyde. Acetaldehyde + Pyruvate <=> 4-Hydroxy-2-oxopentanoate (R00750, EC 4.1.3.39). Catalysed by 4-hydroxy 2-oxovalerate aldolase: mhpE (CH06BL_23600).
Acetaldehyde <=> Acetyl-CoA. Acetaldehyde + CoA + NAD+ <=> Acetyl-CoA + NADH + H+ (R00228, EC 1.2.1.10). Catalysed by acetaldehyde dehydrogenase / alcohol dehydrogenase: CH06BL_07810; acetaldehyde dehydrogenase: mhpF (CH06BL_23610).
2-Hydroxy-5-methyl-cis,cis-muconic semialdehyde <=> 2-Hydroxy-5-methyl-cis,cis-muconate. 2-Hydroxy-5-methyl-cis,cis-muconic semialdehyde + NAD+ + H2O <=> 2-Hydroxy-5-methyl-cis,cis-muconate + NADH + H+ (R05353, EC 1.2.1.85). Catalysed by aminomuconate-semialdehyde/2-hydroxymuconate-6-semialdehyde dehydrogenase: CH06BL_23640.
2-Oxo-5-methyl-cis-muconate <=> 2-Hydroxy-cis-hex-2,4-dienoate. 2-Oxo-5-methyl-cis-muconate <=> 2-Hydroxy-cis-hex-2,4-dienoate + CO2 (R05374, EC 4.1.1.77). Catalysed by 2-oxo-3-hexenedioate decarboxylase: CH06BL_23590.
3-Oxo-OPC8-CoA <=> OPC6-CoA. OPC6-CoA + Acetyl-CoA <=> CoA + 3-Oxo-OPC8-CoA (R07891, EC 2.3.1.16). Catalysed by acetyl-CoA acyltransferase: CH06BL_24240.
3-Oxo-OPC6-CoA <=> OPC4-CoA. OPC4-CoA + Acetyl-CoA <=> CoA + 3-Oxo-OPC6-CoA (R07895, EC 2.3.1.16). Catalysed by acetyl-CoA acyltransferase: CH06BL_24240.
3-Oxo-OPC4-CoA <=> (+)-7-Isojasmonic acid CoA. (+)-7-Isojasmonic acid CoA + Acetyl-CoA <=> CoA + 3-Oxo-OPC4-CoA (R07899, EC 2.3.1.16). Catalysed by acetyl-CoA acyltransferase: CH06BL_24240.
Acetoacetyl-CoA <=> (R)-3-Hydroxybutanoyl-CoA. (R)-3-Hydroxybutanoyl-CoA + NADP+ <=> Acetoacetyl-CoA + NADPH + H+ (R01977, EC 1.1.1.36). Catalysed by acetoacetyl-CoA reductase: phbB-1 (CH06BL_24910).
(R)-3-Hydroxybutanoyl-CoA <=> Crotonoyl-CoA. (R)-3-Hydroxybutanoyl-CoA <=> Crotonoyl-CoA + H2O (R03027, EC 4.2.1.55). Catalysed by 3-hydroxybutyryl-CoA dehydratase: phaJ (CH06BL_39090).
2-Oxoglutarate <=> L-Glutamate. L-Glutamate + NADP+ + H2O <=> 2-Oxoglutarate + Ammonia + NADPH + H+ (R00248, EC 1.4.1.13, 1.4.1.4). Catalysed by glutamate dehydrogenase (NADP+): gdhA (CH06BL_40820); glutamate synthase (NADPH) large chain: gltB (CH06BL_39720); glutamate synthase (NADPH) small chain: gltD (CH06BL_39710).
5'-Methylthioadenosine <=> 5-Methylthio-D-ribose. 5'-Methylthioadenosine + H2O <=> Adenine + 5-Methylthio-D-ribose (R01401, EC 3.2.2.9). Catalysed by adenosylhomocysteine nucleosidase: CH06BL_15710.
5'-Methylthioadenosine <=> S-Methyl-5-thio-D-ribose 1-phosphate. 5'-Methylthioadenosine + Orthophosphate <=> Adenine + S-Methyl-5-thio-D-ribose 1-phosphate (R01402, EC 2.4.2.28). Catalysed by purine-nucleoside/S-methyl-5'-thioadenosine phosphorylase / adenosine deaminase: CH06BL_25140.
4-Methylthio-2-oxobutanoic acid <=> L-Methionine. 4-Methylthio-2-oxobutanoic acid + L-Glutamate <=> L-Methionine + 2-Oxoglutarate (R07396, EC 2.6.1.57). Catalysed by aromatic-amino-acid transaminase: tyrB-2, tyrB.
Geranylgeranyl diphosphate <=> Prephytoene diphosphate. 2 Geranylgeranyl diphosphate <=> Diphosphate + Prephytoene diphosphate (R02065, EC 2.5.1.32). Catalysed by 15-cis-phytoene synthase: CH06BL_28890.
Prephytoene diphosphate <=> 15-cis-Phytoene. Prephytoene diphosphate <=> Diphosphate + 15-cis-Phytoene (R04218, EC 2.5.1.32). Catalysed by 15-cis-phytoene synthase: CH06BL_28890.
trans-Anhydromevalonate 5-phosphate <=> Isopentenyl phosphate. trans-Anhydromevalonate 5-phosphate <=> Isopentenyl phosphate + CO2 (R12895, EC 4.1.1.126). Catalysed by flavin prenyltransferase: ubiX.
(5S,6S)-6-Amino-5-hydroxycyclohexa-1,3-diene-1-carboxylate <=> (1R,6S)-6-Amino-5-oxocyclohex-2-ene-1-carboxylate (R09707, EC 5.3.3.17). Catalysed by trans-2,3-dihydro-3-hydroxyanthranilate isomerase: CH06BL_36670.
5-Oxopentanoate <=> Glutarate. 5-Oxopentanoate + NAD+ + H2O <=> Glutarate + NADH + H+ (R02401, EC 1.2.1.20). Catalysed by succinate-semialdehyde dehydrogenase / glutarate-semialdehyde dehydrogenase: davD.
Glutarate <=> Glutaryl-CoA. Glutarate + Succinyl-CoA <=> Glutaryl-CoA + Succinate (R13035, EC 2.8.3.-). Catalysed by glutaryl-CoA transferase: CH06BL_05700.
Glutaryl-CoA <=> Crotonoyl-CoA. Glutaryl-CoA + Electron-transferring flavoprotein <=> Crotonoyl-CoA + Reduced electron-transferring flavoprotein + CO2 (R02488, EC 1.3.8.6). Catalysed by glutaryl-CoA dehydrogenase: CH06BL_05690.
Chorismate <=> Isochorismate (R01717, EC 5.4.4.2). Catalysed by isochorismate synthase: dhbC (CH06BL_24440).
L-Lysine <=> D-Lysine (R00460, EC 5.1.1.10). Catalysed by amino-acid racemase: alr-3 (CH06BL_47150).
L-2-Aminoadipate <=> 2-Oxoadipate. L-2-Aminoadipate + 2-Oxoglutarate <=> 2-Oxoadipate + L-Glutamate (R01939, EC 2.6.1.39). Catalysed by 2-aminoadipate transaminase: CH06BL_33680.
Precorrin 2 <=> Precorrin 3A. S-Adenosyl-L-methionine + Precorrin 2 <=> S-Adenosyl-L-homocysteine + Precorrin 3A + H+ (R03948, EC 2.1.1.130). Catalysed by precorrin-2/cobalt-factor-2 C20-methyltransferase: CH06BL_22390.
Precorrin 4 <=> Precorrin 5. S-Adenosyl-L-methionine + Precorrin 4 <=> S-Adenosyl-L-homocysteine + Precorrin 5 (R05181, EC 2.1.1.133). Catalysed by precorrin-4/cobalt-precorrin-4 C11-methyltransferase: cobM.
Precorrin 8X <=> Hydrogenobyrinate (R05177, EC 5.4.99.61). Catalysed by precorrin-8X/cobalt-precorrin-8 methylmutase: CH06BL_22370.
Hydrogenobyrinate <=> Hydrogenobyrinate a,c diamide. Hydrogenobyrinate + 2 L-Glutamine + 2 ATP + 2 H2O <=> Hydrogenobyrinate a,c diamide + 2 Orthophosphate + 2 L-Glutamate + 2 ADP (R05224, EC 6.3.5.9). Catalysed by cobyrinic acid a,c-diamide synthase: cobB.
Hydrogenobyrinate a,c diamide <=> Cob(II)yrinate a,c diamide. Hydrogenobyrinate a,c diamide + Cobalt ion + ATP + H2O <=> Cob(II)yrinate a,c diamide + Orthophosphate + ADP + H+ (R05227, EC 6.6.1.2). Catalysed by cobaltochelatase CobN: CH06BL_22330.
Demethylmenaquinol <=> Menaquinol. Demethylmenaquinol + S-Adenosyl-L-methionine <=> Menaquinol + S-Adenosyl-L-homocysteine (R09736, EC 2.1.1.163). Catalysed by demethylmenaquinone methyltransferase / 2-methoxy-6-polyprenyl-1,4-benzoquinol methylase: ubiE.
D-Xylulose <=> D-Xylulose 5-phosphate. ATP + D-Xylulose <=> ADP + D-Xylulose 5-phosphate (R01639, EC 2.7.1.17). Catalysed by xylulokinase: dalK (CH06BL_30780).
Pyruvate <=> L-Alanine. L-Alanine + 2-Oxoglutarate <=> Pyruvate + L-Glutamate (R00258, EC 2.6.1.2). Catalysed by alanine-synthesizing transaminase: CH06BL_38330.
Anthraniloyl-CoA <=> 2-Methylquinolin-4-ol. Anthraniloyl-CoA + 2 Malonyl-CoA <=> 2-Methylquinolin-4-ol + 3 CO2 + 3 CoA (R12049, EC 2.3.1.-). Catalysed by acyl carrier protein: acpP (CH06BL_11050), acpP (CH06BL_35490), CH06BL_35500, CH06BL_42010.
Indoleglycerol phosphate <=> Indole. Indoleglycerol phosphate <=> Indole + D-Glyceraldehyde 3-phosphate (R02340, EC 4.2.1.20). Catalysed by tryptophan synthase alpha chain: trpA; tryptophan synthase beta chain: trpB.
Nitric oxide <=> Nitrous oxide. 2 Nitric oxide + 2 Ferrocytochrome c + 2 H+ <=> Nitrous oxide + 2 Ferricytochrome c + H2O (R00294, EC 1.7.2.5). Catalysed by nitric oxide reductase subunit C: norC (CH06BL_40800); nitric oxide reductase subunit B: norB (CH06BL_40790).
Acetate <=> Acetyl-CoA. ATP + Acetate + CoA <=> AMP + Diphosphate + Acetyl-CoA (R00235, EC 6.2.1.1). Catalysed by acetyl-CoA synthetase: acsA (CH06BL_14680).
5,10-Methylenetetrahydrofolate <=> 5-Methyltetrahydrofolate. 5-Methyltetrahydrofolate + NAD+ <=> 5,10-Methylenetetrahydrofolate + NADH + H+ (R07168, EC 1.5.1.54). Catalysed by methylenetetrahydrofolate reductase (NADH): metF (CH06BL_36360).
L-4-Hydroxyphenylglycine + L-Arginine + L-Serine <=> Nocardicin G. 5 ATP + 3 L-4-Hydroxyphenylglycine + L-Arginine + L-Serine + H2O <=> 5 AMP + 5 Diphosphate + Nocardicin G + L-4-Hydroxyphenylglycyl-L-arginine (R10880). Catalysed by MbtH protein: CH06BL_06030, mbtH (CH06BL_25530).
Thiamin monophosphate <=> Thiamine. Thiamin monophosphate + H2O <=> Thiamine + Orthophosphate (R02135, EC 3.1.3.1, 3.1.3.100). Catalysed by alkaline phosphatase: CH06BL_30390, CH06BL_30400; ribosome biogenesis GTPase / thiamine phosphate phosphatase: rsgA (CH06BL_24900).
UDP-N-acetyl-alpha-D-glucosamine <=> UDP-2-acetamido-2,6-dideoxy-beta-L-arabino-hexos-4-ulose. UDP-N-acetyl-alpha-D-glucosamine <=> UDP-2-acetamido-2,6-dideoxy-beta-L-arabino-hexos-4-ulose + H2O (R09697, EC 4.2.1.115). Catalysed by UDP-N-acetylglucosamine 4,6-dehydratase: pseB (CH06BL_37250).
UDP-N-acetyl-alpha-D-glucosamine <=> UDP-2-acetamido-4-dehydro-2,6-dideoxyglucose. UDP-N-acetyl-alpha-D-glucosamine <=> UDP-2-acetamido-4-dehydro-2,6-dideoxyglucose + H2O (R10266, EC 4.2.1.135). Catalysed by UDP-N-acetylglucosamine 4,6-dehydratase: wbfY (CH06BL_04860).
L-Threonine <=> 2-Oxobutanoate. L-Threonine <=> 2-Oxobutanoate + Ammonia (R00996, EC 4.3.1.19). Catalysed by threonine dehydratase: CH06BL_18570, CH06BL_30290, ilvA (CH06BL_32720).
(Gal)1 (GlcNAc)2 (S)1 <=> (Gal)1 (GlcNAc)1 (S)1. G13074 + H2O <=> G01391 + N-Acetyl-D-glucosamine (R07809, EC 3.2.1.52). Catalysed by hexosaminidase: CH06BL_13280.
(Gal)1 (GlcNAc)2 (S)2 <=> (Gal)1 (GlcNAc)1 (S)1. G13073 + H2O <=> G01391 + N-Acetyl-D-glucosamine 6-sulfate (R07810, EC 3.2.1.52). Catalysed by hexosaminidase: CH06BL_13280.
S-Adenosyl-L-homocysteine <=> S-Ribosyl-L-homocysteine. S-Adenosyl-L-homocysteine + H2O <=> S-Ribosyl-L-homocysteine + Adenine (R00194, EC 3.2.2.9). Catalysed by adenosylhomocysteine nucleosidase: CH06BL_15710.
L-Cystathionine <=> L-Cysteine. L-Cystathionine + H2O <=> L-Cysteine + Ammonia + 2-Oxobutanoate (R01001, EC 4.4.1.1). Catalysed by cystathionine gamma-lyase: metB (CH06BL_11250).
7,8-Dihydroneopterin 3'-triphosphate <=> 6-Pyruvoyltetrahydropterin. 7,8-Dihydroneopterin 3'-triphosphate <=> 6-Pyruvoyltetrahydropterin + Triphosphate (R04286, EC 4.2.3.12). Catalysed by 6-pyruvoyltetrahydropterin/6-carboxytetrahydropterin synthase: CH06BL_32300.
Ammonia <=> L-Glutamine. ATP + L-Glutamate + Ammonia <=> ADP + Orthophosphate + L-Glutamine (R00253, EC 6.3.1.2). Catalysed by glutamine synthetase: CH06BL_02710, CH06BL_16700, CH06BL_18030, CH06BL_28440, glnA (CH06BL_34000).
Pseudaminic acid <=> CMP-pseudaminic acid. Pseudaminic acid + CTP <=> CMP-pseudaminic acid + Diphosphate (R09843, EC 2.7.7.81). Catalysed by pseudaminic acid cytidylyltransferase: CH06BL_37230.
Very-long-chain acyl-CoA <=> Very-long-chain alpha-carboxyacyl-CoA. ATP + Very-long-chain acyl-CoA + HCO3- <=> ADP + Orthophosphate + Very-long-chain alpha-carboxyacyl-CoA (R13256, EC 6.4.1.-). Catalysed by acetyl-CoA/propionyl-CoA/long-chain acyl-CoA carboxylase, biotin carboxylase, biotin carboxyl carrier protein: CH06BL_36830.
(2R)-3-Sulfolactate <=> 3-Sulfopyruvate. (2R)-3-Sulfolactate + NAD+ <=> 3-Sulfopyruvate + NADH + H+ (R07136, EC 1.1.1.37). Catalysed by malate dehydrogenase: mdh.
L-Aspartate 4-semialdehyde <=> L-2,4-Diaminobutanoate. L-Glutamate + L-Aspartate 4-semialdehyde <=> 2-Oxoglutarate + L-2,4-Diaminobutanoate (R06977, EC 2.6.1.76). Catalysed by diaminobutyrate-2-oxoglutarate transaminase: CH06BL_42790.
3-Oxopropanoate <=> Acetyl-CoA. 3-Oxopropanoate + CoA + NAD+ <=> Acetyl-CoA + CO2 + NADH + H+ (R00705, EC 1.2.1.18, 1.2.1.27). Catalysed by malonate-semialdehyde dehydrogenase (acetylating) / methylmalonate-semialdehyde dehydrogenase: mmsA-1 (CH06BL_04090), mmsA (CH06BL_19710).
3-Oxopropanoate <=> Acetyl-CoA. 3-Oxopropanoate + CoA + NADP+ <=> Acetyl-CoA + CO2 + NADPH + H+ (R00706, EC 1.2.1.18). Catalysed by malonate-semialdehyde dehydrogenase (acetylating) / methylmalonate-semialdehyde dehydrogenase: mmsA-1, mmsA.
Reduced FMN <=> FMN. Reduced FMN + NAD+ <=> FMN + NADH + H+ (R05705, EC 1.5.1.36, 1.5.1.39). Catalysed by FMN reductase [NAD(P)H]: CH06BL_12120; 4-hydroxyphenylacetate 3-hydroxylase, reductase component: CH06BL_29120.
(GalNAc)2 (GlcA)1 (S)1 <=> DWA-2. G13043 + H2O <=> DWA-2 + N-Acetylgalactosamine (R07824, EC 3.2.1.35). Catalysed by hyaluronoglucosaminidase: CH06BL_14830.
L-Serine <=> Pyruvate. L-Serine <=> Pyruvate + Ammonia (R00220, EC 4.3.1.17, 4.3.1.19). Catalysed by L-serine dehydratase: sdaA (CH06BL_17870), sdaA (CH06BL_28640); threonine dehydratase: CH06BL_18570, CH06BL_30290, ilvA.
8-Amino-7-(carboxyamino)nonanoate <=> Dethiobiotin. 8-Amino-7-(carboxyamino)nonanoate + ATP <=> Dethiobiotin + ADP + Orthophosphate (R12934, EC 6.3.3.3). Catalysed by dethiobiotin synthetase: bioD.
CDP-4-dehydro-6-deoxy-D-glucose <=> CDP-4-dehydro-3,6-dideoxy-D-glucose. CDP-4-dehydro-3,6-dideoxy-D-glucose + NAD+ + H2O <=> CDP-4-dehydro-6-deoxy-D-glucose + NADH + H+ (R03391, EC 1.17.1.1). Catalysed by CDP-4-dehydro-6-deoxyglucose reductase, E3: CH06BL_08480, CH06BL_38710.
CDP-4-dehydro-6-deoxy-D-glucose <=> CDP-4-dehydro-3,6-dideoxy-D-glucose. CDP-4-dehydro-3,6-dideoxy-D-glucose + NADP+ + H2O <=> CDP-4-dehydro-6-deoxy-D-glucose + NADPH + H+ (R03392, EC 1.17.1.1). Catalysed by CDP-4-dehydro-6-deoxyglucose reductase, E3: CH06BL_08480, CH06BL_38710.
Decaprenol phosphate + UDP-N-acetyl-D-glucosamine <=> GlcNAc-pyrophosphoryldecaprenol. UDP-N-acetyl-D-glucosamine + Decaprenol phosphate <=> UMP + GlcNAc-pyrophosphoryldecaprenol (R12075, EC 2.7.8.35). Catalysed by UDP-GlcNAc:undecaprenyl-phosphate/decaprenyl-phosphate GlcNAc-1-phosphate transferase: CH06BL_39430.
1D-myo-Inositol 3-phosphate <=> myo-Inositol. 1D-myo-Inositol 3-phosphate + H2O <=> myo-Inositol + Orthophosphate (R01187, EC 3.1.3.25). Catalysed by myo-inositol-1(or 4)-monophosphatase: suhB (CH06BL_35950), CH06BL_46020.
L-Tyrosine <=> 3,4-Dihydroxy-L-phenylalanine. L-Tyrosine + Oxygen <=> 3,4-Dihydroxy-L-phenylalanine + H2O (R00731, EC 1.14.18.1). Catalysed by tyrosinase: CH06BL_23870.
(S)-Malate <=> Pyruvate + CO2. (S)-Malate + NADP+ <=> Pyruvate + CO2 + NADPH + H+ (R00216, EC 1.1.1.40). Catalysed by malate dehydrogenase (oxaloacetate-decarboxylating)(NADP+): maeB (CH06BL_05110).
Sulfate <=> Adenylyl sulfate. ATP + Sulfate <=> Diphosphate + Adenylyl sulfate (R00529, EC 2.7.7.4). Catalysed by sulfate adenylyltransferase subunit 1: CH06BL_24490; sulfate adenylyltransferase subunit 2: cysD (CH06BL_24500).
3'-Phosphoadenylyl sulfate <=> Sulfite. Thioredoxin + 3'-Phosphoadenylyl sulfate <=> Thioredoxin disulfide + Sulfite + Adenosine 3',5'-bisphosphate (R02021, EC 1.8.4.8). Catalysed by phosphoadenosine phosphosulfate reductase: CH06BL_33860.
Sulfite <=> Hydrogen sulfide. Hydrogen sulfide + 3 NADP+ + 3 H2O <=> Sulfite + 3 NADPH + 3 H+ (R00858, EC 1.8.1.2). Catalysed by sulfite reductase (NADPH) hemoprotein beta-component: CH06BL_33850.
1-Acyl-sn-glycerol 3-phosphate <=> Phosphatidate. Phosphatidate + CoA <=> 1-Acyl-sn-glycerol 3-phosphate + Acyl-CoA (R02241, EC 2.3.1.51). Catalysed by 1-acyl-sn-glycerol-3-phosphate acyltransferase: CH06BL_09070, CH06BL_39950.
Hydroxyproline <=> cis-4-Hydroxy-D-proline (R03296, EC 5.1.1.8). Catalysed by 4-hydroxyproline epimerase: CH06BL_13030.
L-Lysine <=> N6-Hydroxy-L-lysine. L-Lysine + Oxygen + NADPH + H+ <=> N6-Hydroxy-L-lysine + NADP+ + H2O (R00448, EC 1.14.13.59). Catalysed by lysine N6-hydroxylase: CH06BL_13350.
Prephenate <=> 3-(4-Hydroxyphenyl)pyruvate. Prephenate + NAD+ <=> 3-(4-Hydroxyphenyl)pyruvate + CO2 + NADH + H+ (R01728, EC 1.3.1.12). Catalysed by prephenate dehydrogenase: CH06BL_11120.
Prephenate <=> L-Arogenate. Oxaloacetate + L-Arogenate <=> L-Aspartate + Prephenate (R01731, EC 2.6.1.57). Catalysed by aromatic-amino-acid transaminase: tyrB-2, tyrB.
L-Ornithine <=> D-Ornithine (R00672, EC 5.1.1.10). Catalysed by amino-acid racemase: alr-3.
L-Arogenate <=> L-Phenylalanine. L-Arogenate <=> L-Phenylalanine + H2O + CO2 (R00691, EC 4.2.1.51, 4.2.1.91). Catalysed by cyclohexadienyl dehydratase: pheC; chorismate mutase / prephenate dehydratase: pheA.
Nitrate <=> Nitrite. Nitrate + Hydroquinone <=> Nitrite + Quinone + H2O (R09497, EC 1.7.5.1). Catalysed by nitrate reductase / nitrite oxidoreductase, alpha subunit: narG; nitrate reductase / nitrite oxidoreductase, beta subunit: narH; nitrate reductase gamma subunit: narI.
D-Glucose 1-phosphate <=> D-Glucose 6-phosphate (R08639, EC 5.4.2.2). Catalysed by phosphomannomutase / phosphoglucomutase: CH06BL_23780.
UDP-N-acetyl-alpha-D-glucosamine <=> UDP-N-acetyl-D-mannosamine (R00420, EC 5.1.3.14). Catalysed by UDP-N-acetylglucosamine 2-epimerase (non-hydrolysing): wecB (CH06BL_23670).
Hexadecanoic acid <=> Palmitoyl-CoA. ATP + Hexadecanoic acid + CoA <=> AMP + Palmitoyl-CoA + Diphosphate (R01280, EC 6.2.1.3). Catalysed by long-chain-fatty-acid---CoA ligase: fadD-2 (CH06BL_13180), CH06BL_13380, fadD (CH06BL_39830).
Ubiquinone + NADH + H+ => Ubiquinol + NAD+. Ubiquinone + NADH + H+ + 4 H+ <=> Ubiquinol + NAD+ + 4 H+ (R11945, EC 7.1.1.2). Catalysed by NADH-quinone oxidoreductase subunit A: nuoA (CH06BL_36570), nuoA (CH06BL_40810); NADH-quinone oxidoreductase subunit B: nuoB1 (CH06BL_36560); NADH-quinone oxidoreductase subunit C: nuoC (CH06BL_36550); NADH-quinone oxidoreductase subunit D: nuoD (CH06BL_36540); NADH-quinone oxidoreductase subunit E: nuoE (CH06BL_36530); NADH-quinone oxidoreductase subunit F: nuoF (CH06BL_36520); NADH-quinone oxidoreductase subunit G: nuoG (CH06BL_36510); NADH-quinone oxidoreductase subunit H: nuoH (CH06BL_36500); NADH-quinone oxidoreductase subunit I: nuoI (CH06BL_36490); NADH-quinone oxidoreductase subunit J: CH06BL_36480; NADH-quinone oxidoreductase subunit K: nuoK (CH06BL_36470); NADH-quinone oxidoreductase subunit L: CH06BL_36460; NADH-quinone oxidoreductase subunit M: nuoM (CH06BL_36450); NADH-quinone oxidoreductase subunit N: nuoN (CH06BL_36440).
D-Ribose 5-phosphate <=> 5-Phospho-alpha-D-ribose 1-diphosphate. ATP + D-Ribose 5-phosphate <=> AMP + 5-Phospho-alpha-D-ribose 1-diphosphate (R01049, EC 2.7.6.1). Catalysed by ribose-phosphate pyrophosphokinase: CH06BL_00230, prs (CH06BL_39900).
2-Oxoadipate <=> Glutaryl-CoA. 2-Oxoadipate + CoA + NAD+ <=> Glutaryl-CoA + CO2 + NADH + H+ (R01933, EC 1.2.1.-). Catalysed by dihydrolipoyl dehydrogenase: CH06BL_07380, CH06BL_17060, CH06BL_44360; 2-oxoglutarate dehydrogenase E2 component (dihydrolipoamide succinyltransferase): sucB.
Cadaverine <=> N-Hydroxycadaverine. Cadaverine + FADH2 + Oxygen <=> N-Hydroxycadaverine + FAD + H2O (R13598, EC 1.14.13.-). Catalysed by putrescine/cadaverine/1,3-diaminopropane N-hydroxylase: basC (CH06BL_00120).
Malonyl-[acyl-carrier protein] + Hexadecanoyl-[acp] <=> 3-Oxostearoyl-[acp]. Hexadecanoyl-[acp] + Malonyl-[acyl-carrier protein] <=> 3-Oxostearoyl-[acp] + Acyl-carrier protein + CO2 (R07762, EC 2.3.1.179, 2.3.1.41). Catalysed by 3-oxoacyl-[acyl-carrier-protein] synthase I: fabB, CH06BL_35380; 3-oxoacyl-[acyl-carrier-protein] synthase II: CH06BL_11060, CH06BL_35350.
3-Oxostearoyl-[acp] <=> (3R)-3-Hydroxyoctadecanoyl-[acyl-carrier protein]. 3-Oxostearoyl-[acp] + NADPH + H+ <=> (3R)-3-Hydroxyoctadecanoyl-[acyl-carrier protein] + NADP+ (R07763, EC 1.1.1.100). Catalysed by 3-oxoacyl-[acyl-carrier protein] reductase: speA, fabG, CH06BL_23370, CH06BL_33880.
(3R)-3-Hydroxyoctadecanoyl-[acyl-carrier protein] <=> (2E)-Octadecenoyl-[acp]. (3R)-3-Hydroxyoctadecanoyl-[acyl-carrier protein] <=> (2E)-Octadecenoyl-[acp] + H2O (R07764, EC 2.3.1.-, 4.2.1.-). Catalysed by 3-hydroxyacyl-[acyl-carrier-protein] dehydratase: fabZ, CH06BL_35460.
(2E)-Octadecenoyl-[acp] <=> Octadecanoyl-[acyl-carrier protein]. (2E)-Octadecenoyl-[acp] + NADH + H+ <=> Octadecanoyl-[acyl-carrier protein] + NAD+ (R07765, EC 1.3.1.9). Catalysed by enoyl-[acyl-carrier protein] reductase I: CH06BL_06290, CH06BL_14440.
Retinol <=> Retinal. Retinol + NAD+ <=> Retinal + NADH + H+ (R02124, EC 1.1.1.1). Catalysed by S-(hydroxymethyl)glutathione dehydrogenase / alcohol dehydrogenase: CH06BL_41810.
CoA <=> Acyl-carrier protein. CoA + Apo-[acyl-carrier protein] <=> Adenosine 3',5'-bisphosphate + Acyl-carrier protein (R01625, EC 2.7.8.7, 2.7.8.-). Catalysed by holo-[acyl-carrier protein] synthase: acpS (CH06BL_19040); 4'-phosphopantetheinyl transferase: CH06BL_05980.
Acetoacetyl-CoA <=> Acetoacetate. ATP + Acetoacetate + CoA <=> AMP + Diphosphate + Acetoacetyl-CoA (R01357, EC 6.2.1.16). Catalysed by acetoacetyl-CoA synthetase: acsA2 (CH06BL_11920).
Acetoacetyl-CoA <=> (S)-3-Hydroxybutanoyl-CoA. (S)-3-Hydroxybutanoyl-CoA + NADP+ <=> Acetoacetyl-CoA + NADPH + H+ (R01976, EC 1.1.1.157). Catalysed by 3-hydroxybutyryl-CoA dehydrogenase: hbdA, CH06BL_41540.
(R)-3-Hydroxybutanoyl-CoA <=> Poly-beta-hydroxybutyrate. n (R)-3-Hydroxybutanoyl-CoA <=> Poly-beta-hydroxybutyrate + n CoA (R04254, EC 2.3.1.304). Catalysed by poly[(R)-3-hydroxyalkanoate] polymerase subunit PhaC: phbC (CH06BL_17820).
3-Oxopropanoate <=> beta-Alanine. L-Alanine + 3-Oxopropanoate <=> Pyruvate + beta-Alanine (R00907, EC 2.6.1.18). Catalysed by beta-alanine--pyruvate transaminase: CH06BL_04080.
3-Oxopropanoate <=> beta-Alanine. beta-Alanine + 2-Oxoglutarate <=> 3-Oxopropanoate + L-Glutamate (R00908, EC 2.6.1.19). Catalysed by 4-aminobutyrate aminotransferase: CH06BL_05610.
